azospira_genomic (mishakula-group/community_sampling): phenylethanol biosynthesis
Organism: an organism or community that the file does not name
18 reactions and 2 genes.
The model file names no subsystems; reactions are grouped by the subsystem or pathway that their identifiers have in BiGG, VMH, KEGG or MetaCyc, so a group may be only a fragment of its pathway.

1. Tryptamine:oxygen oxidoreductase(deaminating), EC 1.4.3.22
   H2O0 [oryzae_c] + O20 [oryzae_c] + Tryptamine0 [oryzae_c] + 0.01 oryzae_TRYPTAOX_oryzae_c upper bound [fraction_reaction] => H2O20 [oryzae_c] + NH30 [oryzae_c] + Indoleacetaldehyde0 [oryzae_c]

2. primary-amine oxidase, EC 1.4.3.22
   H2O0 [oryzae_c] + O20 [oryzae_c] + 1,3-Propanediamine0 [oryzae_c] + 0.01 oryzae_rxn02250_oryzae_c0_oryzae_c upper bound [fraction_reaction] => H2O20 [oryzae_c] + NH30 [oryzae_c] + 3-Aminopropanal0 [oryzae_c]

3. ethanol:NAD+ oxidoreductase, EC 1.1.1.1
   NAD0 [oryzae_c] + Ethanol0 [oryzae_c] + 0.01 oryzae_ALCD2ir_oryzae_c upper bound [fraction_reaction] <=> H+0 [oryzae_c] + NADH0 [oryzae_c] + Acetaldehyde0 [oryzae_c] + 0.01 oryzae_ALCD2ir_oryzae_c lower bound [fraction_reaction]
   Genes: oryzae_NC_016616_1_2369822_2368815

4. Glycerol:NAD+ oxidoreductase, EC 1.1.1.1
   NAD0 [oryzae_c] + Glycerol0 [oryzae_c] + 0.01 oryzae_ALCD19_oryzae_c upper bound [fraction_reaction] <=> H+0 [oryzae_c] + NADH0 [oryzae_c] + D-Glyceraldehyde0 [oryzae_c] + 0.01 oryzae_ALCD19_oryzae_c lower bound [fraction_reaction]
   Genes: oryzae_NC_016616_1_2241610_2242659 or oryzae_NC_016616_1_2369822_2368815

5. retinol:NAD+ oxidoreductase, EC 1.1.1.1
   NAD0 [oryzae_c] + Retinol0 [oryzae_c] + 0.01 oryzae_RDH1_oryzae_c upper bound [fraction_reaction] <=> H+0 [oryzae_c] + NADH0 [oryzae_c] + Retinal0 [oryzae_c] + 0.01 oryzae_RDH1_oryzae_c lower bound [fraction_reaction]
   Genes: oryzae_NC_016616_1_2369822_2368815

6. Propane-1,3-diol:NAD+ 1-oxidoreductase, EC 1.1.1.1
   H+0 [oryzae_c] + NADH0 [oryzae_c] + Propanal0 [oryzae_c] + 0.01 oryzae_ALCD3_oryzae_c upper bound [fraction_reaction] <=> NAD0 [oryzae_c] + Optal0 [oryzae_c] + 0.01 oryzae_ALCD3_oryzae_c lower bound [fraction_reaction]
   Genes: oryzae_NC_016616_1_2369822_2368815

7. Phenylethylalcohol:NAD+ oxidoreductase, EC 1.1.1.1
   NAD0 [oryzae_c] + 2-phenylethanol0 [oryzae_c] + 0.01 oryzae_ALCD25xi_oryzae_c upper bound [fraction_reaction] <=> H+0 [oryzae_c] + NADH0 [oryzae_c] + alpha-Tolualdehyde0 [oryzae_c] + 0.01 oryzae_ALCD25xi_oryzae_c lower bound [fraction_reaction]
   Genes: oryzae_NC_016616_1_2369822_2368815

8. 4-Hydroxyphenylethanol:NAD+ oxidoreductase, EC 1.1.1.1
   NAD0 [oryzae_c] + Tyrosol0 [oryzae_c] + 0.01 oryzae_rxn02996_oryzae_c0_oryzae_c upper bound [fraction_reaction] <=> H+0 [oryzae_c] + NADH0 [oryzae_c] + 4-Hydroxyphenylacetaldehyde0 [oryzae_c] + 0.01 oryzae_rxn02996_oryzae_c0_oryzae_c lower bound [fraction_reaction]
   Genes: oryzae_NC_016616_1_2369822_2368815

9. R04805, EC 1.1.1.1
   NAD0 [oryzae_c] + 5beta-Cholestane-3alpha,7alpha,26-triol0 [oryzae_c] + 0.01 oryzae_rxn03282_oryzae_c0_oryzae_c upper bound [fraction_reaction] <=> H+0 [oryzae_c] + NADH0 [oryzae_c] + 3alpha,7alpha-Dihydroxy-5betaholestan-26-al0 [oryzae_c] + 0.01 oryzae_rxn03282_oryzae_c0_oryzae_c lower bound [fraction_reaction]
   Genes: oryzae_NC_016616_1_2369822_2368815

10. 3,4-dihydroxyphenylethyleneglycol:NAD+ oxidoreductase, EC 1.1.1.1
   NAD0 [oryzae_c] + 3,4-Dihydroxyphenylethyleneglycol0 [oryzae_c] + 0.01 oryzae__34DHOXPEGOX_oryzae_c upper bound [fraction_reaction] <=> H+0 [oryzae_c] + NADH0 [oryzae_c] + 3,4-Dihydroxymandelaldehyde0 [oryzae_c] + 0.01 oryzae__34DHOXPEGOX_oryzae_c lower bound [fraction_reaction]
   Genes: oryzae_NC_016616_1_2369822_2368815

11. 3-Methylbutanol:NAD(P) oxidoreductase, EC 1.1.1.1
   NAD0 [oryzae_c] + Isoamyl alcohol0 [oryzae_c] + 0.01 oryzae_rxn03955_oryzae_c0_oryzae_c upper bound [fraction_reaction] <=> H+0 [oryzae_c] + NADH0 [oryzae_c] + 3-Methylbutanal0 [oryzae_c] + 0.01 oryzae_rxn03955_oryzae_c0_oryzae_c lower bound [fraction_reaction]
   Genes: oryzae_NC_016616_1_2369822_2368815

12. 1-hydroxymethylnaphthalene:NAD+ oxidoreductase, EC 1.1.1.1
   NAD0 [oryzae_c] + 1-Naphthalenemethanol0 [oryzae_c] + 0.01 oryzae_rxn04726_oryzae_c0_oryzae_c upper bound [fraction_reaction] <=> H+0 [oryzae_c] + NADH0 [oryzae_c] + 1-Naphthaldehyde0 [oryzae_c] + 0.01 oryzae_rxn04726_oryzae_c0_oryzae_c lower bound [fraction_reaction]
   Genes: oryzae_NC_016616_1_2369822_2368815

13. (2-naphthyl)methanol:NAD+ oxidoreductase, EC 1.1.1.1
   NAD0 [oryzae_c] + (2-Naphthyl)methanol0 [oryzae_c] + 0.01 oryzae_rxn04736_oryzae_c0_oryzae_c upper bound [fraction_reaction] <=> H+0 [oryzae_c] + NADH0 [oryzae_c] + 2-Naphthaldehyde0 [oryzae_c] + 0.01 oryzae_rxn04736_oryzae_c0_oryzae_c lower bound [fraction_reaction]
   Genes: oryzae_NC_016616_1_2369822_2368815

14. alcophosphamide:NAD+ oxidoreductase, EC 1.1.1.1
   H+0 [oryzae_c] + NADH0 [oryzae_c] + Aldophosphamide0 [oryzae_c] + 0.01 oryzae_rxn11809_oryzae_c0_oryzae_c upper bound [fraction_reaction] <=> NAD0 [oryzae_c] + Alcophosphamide0 [oryzae_c] + 0.01 oryzae_rxn11809_oryzae_c0_oryzae_c lower bound [fraction_reaction]
   Genes: oryzae_NC_016616_1_2369822_2368815

15. 2-phenyl-1,3-propanediol monocarbamate:NAD+ oxidoreductase, EC 1.1.1.1
   NAD0 [oryzae_c] + 2-Phenyl-1,3-propanediol monocarbamate0 [oryzae_c] + 0.01 oryzae_rxn11834_oryzae_c0_oryzae_c upper bound [fraction_reaction] <=> H+0 [oryzae_c] + NADH0 [oryzae_c] + 3-Carbamoyl-2-phenylpropionaldehyde0 [oryzae_c] + 0.01 oryzae_rxn11834_oryzae_c0_oryzae_c lower bound [fraction_reaction]
   Genes: oryzae_NC_016616_1_2369822_2368815

16. 4-hydroxy-5-phenyltetrahydro-1,3-oxazin-2-one:NAD+ oxidoreductase, EC 1.1.1.1
   NAD0 [oryzae_c] + 4-Hydroxy-5-phenyltetrahydro-1,3-oxazin-2-one0 [oryzae_c] + 0.01 oryzae_rxn11838_oryzae_c0_oryzae_c upper bound [fraction_reaction] <=> H+0 [oryzae_c] + NADH0 [oryzae_c] + 5-Phenyl-1,3-oxazinane-2,4-dione0 [oryzae_c] + 0.01 oryzae_rxn11838_oryzae_c0_oryzae_c lower bound [fraction_reaction]
   Genes: oryzae_NC_016616_1_2369822_2368815

17. trans-3-Chloro-2-propene-1-ol:NAD+ oxidoreductase, EC 1.1.1.1
   NAD0 [oryzae_c] + trans-3-Chloro-2-propene-1-ol0 [oryzae_c] + 0.01 oryzae_rxn14054_oryzae_c0_oryzae_c upper bound [fraction_reaction] <=> H+0 [oryzae_c] + NADH0 [oryzae_c] + 3-Chloroallyl aldehyde0 [oryzae_c] + 0.01 oryzae_rxn14054_oryzae_c0_oryzae_c lower bound [fraction_reaction]
   Genes: oryzae_NC_016616_1_2369822_2368815

18. cis-3-chloro-2-propene-1-ol:NAD+ oxidoreductase, EC 1.1.1.1
   NAD0 [oryzae_c] + cis-3-Chloro-2-propene-1-ol0 [oryzae_c] + 0.01 oryzae_rxn14089_oryzae_c0_oryzae_c upper bound [fraction_reaction] <=> H+0 [oryzae_c] + NADH0 [oryzae_c] + cis-3-Chloroallyl aldehyde0 [oryzae_c] + 0.01 oryzae_rxn14089_oryzae_c0_oryzae_c lower bound [fraction_reaction]
   Genes: oryzae_NC_016616_1_2369822_2368815